One subsystem of bin2_IDBA_re-assembly_contigs.fa_assembly.RAST.mdl (vicru93/Community-scale-metabolic-modelling-in-AD), a genome-scale metabolic model of an organism or community that the file does not name: 3 reactions and 3 genes.
The model file names no subsystems; reactions are grouped by the subsystem or pathway that their identifiers have in BiGG, VMH, KEGG or MetaCyc, so a group may be only a fragment of its pathway.

reaction | equation | compartment | EC | gene rule | PMID
Ammonia transport via diffusion | NH3 [extracellular space] <=> NH3 [cytosol] | several | - | bin2_IDBA_re-assembly_contigs.fa_assembly.RAST.CDS.195_mRNA and bin2_IDBA_re-assembly_contigs.fa_assembly.RAST.CDS.195 and bin2_IDBA_re-assembly_contigs.fa_assembly.RAST.CDS.1081 | -
pyruvate reversible transport via proton symport | Pyruvate [extracellular space] + H+ [extracellular space] <=> Pyruvate [cytosol] + H+ [cytosol] | several | - | - | -
acetaldehyde transport via diffusion (extracellular to periplasm) | Acetaldehyde [cytosol] <=> Acetaldehyde [extracellular space] | several | - | - | -

Genes: bin2_IDBA_re-assembly_contigs.fa_assembly.RAST.CDS.195_mRNA, bin2_IDBA_re-assembly_contigs.fa_assembly.RAST.CDS.195, bin2_IDBA_re-assembly_contigs.fa_assembly.RAST.CDS.1081

Subsystem: Transport, Mitochondrial